One subsystem of AGORA2 Escherichia coli PA24, a genome-scale metabolic model of Escherichia coli PA24, version 2.01: 6 reactions and 3 genes.

1. carbamate hydro-lyase, EC 4.2.1.104
   Cyanate + Water => Carbamate  (cytosol)
   Genes: ECPA24_RS22880
   MetaNetX MNXR17227

2. carbamate hydro-lyase, EC 4.2.1.104
   Carbamate + 2 proton <=> Carbon dioxide + Ammonium  (cytosol)
   Genes: ECPA24_RS22880
   MetaNetX MNXR81877

3. Cyanate C-N-lyase
   Cyanate + proton + Bicarbonate <=> Carbamate + Carbon dioxide  (cytosol)
   Genes: ECPA24_RS22880

4. nitric oxide dioxygenase, EC 1.14.12.17
   Nicotinamide adenine dinucleotide - reduced + 2 Nitric oxide + 2 O2 => proton + Nicotinamide adenine dinucleotide + 2 Nitrate  (cytosol)
   Genes: 1005499.3.3182_88.peg
   MetaNetX MNXR3849

5. nitric oxide dioxygenase, EC 1.14.12.17
   Nicotinamide adenine dinucleotide phosphate - reduced + 2 Nitric oxide + 2 O2 => proton + Nicotinamide adenine dinucleotide phosphate + 2 Nitrate  (cytosol)
   Genes: 1005499.3.3182_88.peg
   MetaNetX MNXR3850

6. Ureidoglycolate hydrolase, EC 3.5.3.19
   Water + 2 proton + (-)-Ureidoglycolate => Carbon dioxide + glyoxylate + 2 Ammonium  (cytosol)
   Genes: ECPA24_RS22020
   MetaNetX MNXR84388

Genes: ECPA24_RS22880, 1005499.3.3182_88.peg, ECPA24_RS22020

Subsystem: Nitrogen metabolism